One subsystem of Path2Models BMID000000142806, a genome-scale metabolic model of Sinorhizobium meliloti 2011: 15 reactions and 8 genes.
The model assigns no subsystems; reactions are grouped by the KEGG pathway of their KEGG reaction, so a group may be only a fragment of its pathway. Arrows are two-way because the pipeline did not curate directions.

1. Pyridoxamine-5'-phosphate:oxygen oxidoreductase (deaminating), EC 1.4.3.5
   H2O + pyridoxamine 5'-phosphate(1-) + dioxygen ⇌ NH4(+) + pyridoxal 5'-phosphate + hydrogen peroxide  (intracellular)
   Genes: SM2011_c00069
   KEGG R00277

2. Pyridoxamine:oxygen oxidoreductase (deaminating), EC 1.4.3.5
   H2O + dioxygen + pyridoxaminium(1+) ⇌ NH4(+) + hydrogen peroxide + pyridoxal  (intracellular)
   Genes: SM2011_c00069
   KEGG R01710

3. ATP:pyridoxal 5'-phosphotransferase, EC 2.7.1.35
   H(+) + pyridoxal 5'-phosphate + ADP ⇌ ATP + pyridoxal  (intracellular)
   Genes: SM2011_c04084
   KEGG R00174

4. Pyridoxine:oxygen oxidoreductase (deaminating), EC 1.1.3.12, 1.4.3.5
   dioxygen + pyridoxine ⇌ hydrogen peroxide + pyridoxal  (intracellular)
   Genes: SM2011_c00069
   KEGG R01711

5. Pyridoxine:NADP+ 4-oxidoreductase, EC 1.1.1.65
   H(+) + pyridoxal + NADPH ⇌ pyridoxine + NADP(+)  (intracellular)
   Genes: SM2011_c00069
   KEGG R01708

6. ATP:pyridoxine 5'-phosphotransferase, EC 2.7.1.-, 2.7.1.35
   H(+) + pyridoxine 5'-phosphate(2-) + ADP ⇌ ATP + pyridoxine  (intracellular)
   Genes: SM2011_c04084
   KEGG R01909

7. pyridoxine-5'-phosphate phosphohydrolase, EC 3.1.3.74
   H2O + pyridoxine 5'-phosphate(2-) ⇌ pyridoxine + phosphate  (intracellular)
   Genes: SM2011_c04084
   KEGG R01911

8. pyridoxal-5'-phosphate phosphohydrolase, EC 3.1.3.74
   pyridoxal + phosphate ⇌ pyridoxal 5'-phosphate + H2O  (intracellular)
   Genes: SM2011_c04084
   KEGG R00173

9. Pyridoxine 5-phosphate:oxygen oxidoreductase, EC 1.4.3.5
   dioxygen + pyridoxine 5'-phosphate(2-) ⇌ pyridoxal 5'-phosphate + hydrogen peroxide  (intracellular)
   Genes: SM2011_c00069
   KEGG R00278

10. ATP:pyridoxal 5'-phosphotransferase, EC 2.7.1.35
   H(+) + pyridoxamine 5'-phosphate(1-) + ADP ⇌ ATP + pyridoxaminium(1+)  (intracellular)
   Genes: SM2011_c04084
   KEGG R02493

11. pyridoxamine-5'-phosphate phosphohydrolase, EC 3.1.3.74
   H2O + pyridoxamine 5'-phosphate(1-) ⇌ pyridoxaminium(1+) + phosphate  (intracellular)
   Genes: SM2011_c04084
   KEGG R02494

12. NAD-dependent threonine 4-phosphate dehydrogenase, EC 1.1.1.262
   2 H(+) + NADH(2-) + (2S)-2-amino-3-oxo-4-(phosphonatooxy)butanoate ⇌ 4-(phosphonooxy)-L-threonine + NAD(+)  (intracellular)
   Genes: SM2011_b20146 or SM2011_b20772 or SM2011_c00580
   KEGG R05681

13. O-Phospho-4-hydroxy-L-threonine phospho-lyase (adding water), EC 4.2.3.1
   H2O + 4-(phosphonooxy)-L-threonine ⇌ 4-hydroxy-L-threonine + phosphate  (intracellular)
   Genes: SM2011_c00077
   KEGG R05086

14. O-Phospho-4-hydroxy-L-threonine:2-oxoglutarate aminotransferase, EC 2.6.1.52
   2-oxoglutarate + 4-(phosphonooxy)-L-threonine ⇌ (R)-3-hydroxy-2-oxo-4-(phosphonatoooxy)butanoate + L-glutamate  (intracellular)
   Genes: SM2011_c00640
   KEGG R05085

15. pyridoxine 5'-phosphate synthase, EC 2.6.99.2
   H(+) + 2 H2O + pyridoxine 5'-phosphate(2-) + phosphate ⇌ 3-ammonio-2-oxopropyl phosphate(1-) + 1-deoxy-D-xylulose 5-phosphate(2-)  (intracellular)
   Genes: SM2011_c01407
   KEGG R05838

Genes: SM2011_c00069, SM2011_c04084, SM2011_c00077, SM2011_b20146, SM2011_b20772, SM2011_c00580, SM2011_c00640, SM2011_c01407

Subsystem: Vitamin B6 metabolism